Cardiolipin Biosynthesis CL(12:0/13:0/19:0/i-19:0) (SMP0189619)

Organism: Homo sapiens
Category: Metabolite Pathway / Metabolic

Description
Cardiolipin (CL) is an important component of the inner mitochondrial membrane where it constitutes about 20% of the total lipid composition. It is essential for the optimal function of numerous enzymes that are involved in mitochondrial energy metabolism (Wikipedia). Cardiolipin biosynthesis occurs mainly in the mitochondria, but there also exists an alternative synthesis route for CDP-diacylglycerol that takes place in the endoplasmic reticulum. This second route may supplement this pathway. All membrane-localized enzymes are coloured dark green in the image. First, dihydroxyacetone phosphate (or glycerone phosphate) from glycolysis is used by the cytosolic enzyme glycerol-3-phosphate dehydrogenase [NAD(+)] to synthesize sn-glycerol 3-phosphate. Second, the mitochondrial outer membrane enzyme glycerol-3-phosphate acyltransferase esterifies an acyl-group to the sn-1 position of sn-glycerol 3-phosphate to form 1-acyl-sn-glycerol 3-phosphate (lysophosphatidic acid or LPA). Third, the enzyme 1-acyl-sn-glycerol-3-phosphate acyltransferase converts LPA into phosphatidic acid (PA or 1,2-diacyl-sn-glycerol 3-phosphate) by esterifying an acyl-group to the sn-2 position of the glycerol backbone. PA is then transferred to the inner mitochondrial membrane to continue cardiolipin synthesis. Fourth, magnesium-dependent phosphatidate cytidylyltransferase catalyzes the conversion of PA into CDP-diacylglycerol. Fifth, CDP-diacylglycerol--glycerol-3-phosphate 3-phosphatidyltransferase synthesizes phosphatidylglycerophosphate (PGP). Sixth, phosphatidylglycerophosphatase and protein-tyrosine phosphatase dephosphorylates PGP to form phosphatidylglycerol (PG). Last, cardiolipin synthase catalyzes the synthesis of cardiolipin by transferring a phosphatidyl group from a second CDP-diacylglycerol to PG. It requires a divalent metal cation cofactor.

References
PMID 16678169, PMID 21173190, PMID 22409430, PMID 18238778, PMID 16460752, PMID 24549054, PMID 7772607, PMID 14702039, PMID 17974005